Biosynthesis of unsaturated fatty acids in Pseudomonas aeruginosa NCGM2.S1
Subsystem of Path2Models BMID000000142717, a genome-scale metabolic model of Pseudomonas aeruginosa NCGM2.S1. It holds 10 reactions and 21 genes.
The model assigns no subsystems; reactions are grouped by the KEGG pathway of their KEGG reaction, so a group may be only a fragment of its pathway. Arrows are two-way because the pipeline did not curate directions.

1. R07765 (MNXR1839_i), EC 1.3.1.93
   H(+) + NADH(2-) + (2E)-Octadecenoyl-[acp] <-> Octadecanoyl-[acyl-carrier protein] + NAD(+)  (intracellular)
   Genes: NCGM2_2718
   KEGG R07765

2. R07764 (MNXR148_i), EC 4.2.1.134
   H2O + (2E)-Octadecenoyl-[acp] <-> 3-Hydroxyoctadecanoyl-[acp]  (intracellular)
   Genes: NCGM2_4776
   KEGG R07764

3. R07763 (MNXR192_i), EC 1.1.1.100
   H(+) + 3-Oxostearoyl-[acp] + NADPH <-> 3-Hydroxyoctadecanoyl-[acp] + NADP(+)  (intracellular)
   Genes: NCGM2_0190 or NCGM2_0746 or NCGM2_1214 or NCGM2_2355 or NCGM2_2739 or NCGM2_4080 or NCGM2_5290 or NCGM2_6304
   KEGG R07763

4. R07759 (MNXR60504_i), EC 1.1.1.-, 1.1.1.211, 1.1.1.330
   H(+) + 3-oxooctadecanoyl-CoA(4-) + NADPH <-> 3-hydroxyoctadecanoyl-CoA(4-) + NADP(+)  (intracellular)
   Genes: NCGM2_0190 or NCGM2_0746 or NCGM2_1214 or NCGM2_2355 or NCGM2_2739 or NCGM2_4080 or NCGM2_5290 or NCGM2_6304
   KEGG R07759

5. R07762 (MNXR36453_i), EC 2.3.1.179, 2.3.1.199, 2.3.1.41
   CO(2) + 3-Oxostearoyl-[acp] + holo-[acyl-carrier protein] <-> carboxyacetyl-[acyl-carrier protein] + palmitoyl-[acyl-carrier protein]  (intracellular)
   Genes: NCGM2_2266 or NCGM2_4077 or NCGM2_0103 or NCGM2_2500
   KEGG R07762

6. R07951 (MNXR44311_i), EC 4.2.1.-
   H2O + (2E,6Z,9Z,12Z,15Z,18Z)-Tetracosahexa-2,6,9,12,15,18-enoyl-CoA <-> (6Z,9Z,12Z,15Z,18Z)-3-Hydroxytetracosapenta-6,9,12,15,18-enoyl-CoA  (intracellular)
   Genes: NCGM2_2637 or NCGM2_4129
   KEGG R07951

7. Palmitoyl-CoA hydrolase (MNXR1988_i), EC 3.1.2.2, 3.1.2.22
   H2O + palmitoyl-CoA <-> H(+) + palmitate + CoA  (intracellular)
   Genes: NCGM2_6143 or NCGM2_5137 or NCGM2_3966 or NCGM2_4427 or NCGM2_4428
   KEGG R01274

8. Stearoyl-CoA hydrolase (MNXR1990_i), EC 3.1.2.2, 3.1.2.20
   H2O + stearoyl-CoA(4-) <-> H(+) + CoA + stearate  (intracellular)
   Genes: NCGM2_5137 or NCGM2_3966
   KEGG R08174

9. Oleoyl-CoA hydrolase (MNXR1991_i), EC 3.1.2.-, 3.1.2.2, 3.1.2.20
   H2O + oleoyl-CoA(4-) <-> H(+) + CoA + oleate  (intracellular)
   Genes: NCGM2_5137 or NCGM2_3966
   KEGG R08176

10. R07935 (MNXR44302_i), EC 4.2.1.-, 4.2.1.74
   H2O + (2E,6Z,9Z,12Z,15Z,18Z,21Z)-Tetracosahepta-2,6,9,12,15,18,21-enoyl- CoA <-> (6Z,9Z,12Z,15Z,18Z,21Z)-3-Hydroxytetracosahexa-6,9,12,15,18,21- enoyl-CoA  (intracellular)
   Genes: NCGM2_2637 or NCGM2_4129
   KEGG R07935